A KEGG organism pathway
Organism: Leucobacter rhizosphaerae (Prokaryotes > Bacteria > Actinomycetota > Leucobacter) (part 2 of 2)
Projected from a reference pathway through KEGG orthologs, so not all of it need apply to this organism.

Further reactions
  Acetaldehyde <=> Acetate. Acetaldehyde + NAD+ + H2O <=> Acetate + NADH + H+ (R00710, EC 1.2.1.3). Catalysed by aldehyde dehydrogenase (NAD+): MUN76_06630, MUN76_08395.
  Acetate <=> Acetyl-CoA. ATP + Acetate + CoA <=> AMP + Diphosphate + Acetyl-CoA (R00235, EC 6.2.1.1). Catalysed by acetyl-CoA synthetase: acs (MUN76_06970), MUN76_12130.
  Propanoyl-CoA + Acetyl-CoA <=> 2-Methylacetoacetyl-CoA. Propanoyl-CoA + Acetyl-CoA <=> CoA + 2-Methylacetoacetyl-CoA (R00927, EC 2.3.1.16). Catalysed by acetyl-CoA acyltransferase: MUN76_02685.
  Acetaldehyde <=> Acetate. Acetaldehyde + NADP+ + H2O <=> Acetate + NADPH + H+ (R00711, EC 1.2.1.-). Catalysed by aldehyde dehydrogenase: MUN76_04005.
  Malonyl-CoA <=> Dodecanoyl-[acyl-carrier protein]. Malonyl-CoA + Acetyl-CoA <=> Dodecanoyl-[acyl-carrier protein] (R11671). Catalysed by 3-oxoacyl-[acyl-carrier protein] reductase: MUN76_01550, fabG (MUN76_03065), MUN76_05850, MUN76_06525, MUN76_12355, MUN76_14325; [acyl-carrier-protein] S-malonyltransferase: MUN76_02445.
  Pyruvate <=> Phosphoenolpyruvate. ATP + Pyruvate <=> ADP + Phosphoenolpyruvate (R00200, EC 2.7.1.40). Catalysed by pyruvate kinase: pyk (MUN76_03580).
  Pyruvate <=> Acetyl-CoA. Pyruvate + CoA + NAD+ <=> Acetyl-CoA + CO2 + NADH + H+ (R00209, EC 1.2.1.104). Catalysed by pyruvate dehydrogenase E1 component: aceE (MUN76_02455); dihydrolipoyl dehydrogenase: lpdA; pyruvate dehydrogenase E2 component (dihydrolipoyllysine-residue acetyltransferase): sucB (MUN76_02600), MUN76_09080.
  Oxaloacetate <=> Phosphoenolpyruvate. GTP + Oxaloacetate <=> GDP + Phosphoenolpyruvate + CO2 (R00431, EC 4.1.1.32). Catalysed by phosphoenolpyruvate carboxykinase (GTP): MUN76_15120.
  Oxaloacetate <=> Phosphoenolpyruvate. ITP + Oxaloacetate <=> IDP + Phosphoenolpyruvate + CO2 (R00726, EC 4.1.1.32). Catalysed by phosphoenolpyruvate carboxykinase (GTP): MUN76_15120.
  Dopamine <=> 3,4-Dihydroxyphenylacetaldehyde. Dopamine + H2O + Oxygen <=> 3,4-Dihydroxyphenylacetaldehyde + Ammonia + Hydrogen peroxide (R04300, EC 1.4.3.21). Catalysed by primary-amine oxidase: MUN76_04735, MUN76_13595.
  L-Tyrosine <=> 3-(4-Hydroxyphenyl)pyruvate. L-Tyrosine + 2-Oxoglutarate <=> 3-(4-Hydroxyphenyl)pyruvate + L-Glutamate (R00734, EC 2.6.1.9). Catalysed by histidinol-phosphate aminotransferase: MUN76_00625, MUN76_09725, hisC.
  Isopentenyl diphosphate + Geranyl diphosphate <=> 2-cis,6-trans-Farnesyl diphosphate. Geranyl diphosphate + Isopentenyl diphosphate <=> 2-cis,6-trans-Farnesyl diphosphate + Diphosphate (R08528, EC 2.5.1.68). Catalysed by short-chain Z-isoprenyl diphosphate synthase: MUN76_06530.
  Dimethylallyl diphosphate <=> tRNA containing 6-isopentenyladenosine. Dimethylallyl diphosphate + tRNA adenine <=> Diphosphate + tRNA containing 6-isopentenyladenosine (R01122, EC 2.5.1.75). Catalysed by tRNA dimethylallyltransferase: miaA (MUN76_00580).
  Dimethylallyl diphosphate <=> 1-Hydroxy-2-methyl-2-butenyl 4-diphosphate. Dimethylallyl diphosphate + 2 Oxidized ferredoxin + H2O <=> 1-Hydroxy-2-methyl-2-butenyl 4-diphosphate + 2 Reduced ferredoxin + 2 H+ (R08210, EC 1.17.7.4). Catalysed by 4-hydroxy-3-methylbut-2-en-1-yl diphosphate reductase: MUN76_13980.
  Phenazine-1-carboxylate <=> 1-Hydroxyphenazine. Phenazine-1-carboxylate + NADH + Oxygen + H+ <=> 1-Hydroxyphenazine + NAD+ + CO2 + H2O (R11578, EC 1.14.13.218). Catalysed by 5-methylphenazine-1-carboxylate 1-monooxygenase: MUN76_11620.
  Diacetyl <=> (S)-Acetoin. Diacetyl + NADH + H+ <=> (S)-Acetoin + NAD+ (R09078, EC 1.1.1.304). Catalysed by meso-butanediol dehydrogenase / (S,S)-butanediol dehydrogenase / diacetyl reductase: MUN76_09190.
  L-Valine <=> 3-Methyl-2-oxobutanoic acid. L-Valine + Pyruvate <=> 3-Methyl-2-oxobutanoic acid + L-Alanine (R01215, EC 2.6.1.66). Catalysed by alanine-synthesizing transaminase: MUN76_11790.
  2-Oxoglutarate <=> Succinyl-CoA. 2-Oxoglutarate + CoA + NAD+ <=> Succinyl-CoA + CO2 + NADH + H+ (R08549, EC 1.2.1.105). Catalysed by dihydrolipoyl dehydrogenase: lpdA; multifunctional 2-oxoglutarate metabolism enzyme: MUN76_04840.
  L-Glutamate <=> 2-Oxoglutarate. 2 L-Glutamate + NADP+ <=> L-Glutamine + 2-Oxoglutarate + NADPH + H+ (R00114, EC 1.4.1.13). Catalysed by glutamate synthase (NADPH) large chain: gltB (MUN76_03220); glutamate synthase (NADPH) small chain: MUN76_03215.
  L-Glutamate <=> L-Glutamyl 5-phosphate. ATP + L-Glutamate <=> ADP + L-Glutamyl 5-phosphate (R00239, EC 2.7.2.11). Catalysed by glutamate 5-kinase: proB (MUN76_03435).
  L-Glutamate <=> N-Acetyl-L-glutamate. Acetyl-CoA + L-Glutamate <=> CoA + N-Acetyl-L-glutamate (R00259, EC 2.3.1.1). Catalysed by amino-acid N-acetyltransferase: MUN76_13815; glutamate N-acetyltransferase / amino-acid N-acetyltransferase: argJ (MUN76_00770).
  N-Acetyl-L-glutamate <=> N-Acetyl-L-glutamate 5-phosphate. ATP + N-Acetyl-L-glutamate <=> ADP + N-Acetyl-L-glutamate 5-phosphate (R02649, EC 2.7.2.8). Catalysed by acetylglutamate kinase: argB (MUN76_00775).
  Uroporphyrinogen I <=> Coproporphyrinogen I. Uroporphyrinogen I <=> Coproporphyrinogen I + 4 CO2 (R04972, EC 4.1.1.37). Catalysed by uroporphyrinogen decarboxylase: hemE.
  Heme <=> Heme O. Heme + H2O + trans,trans-Farnesyl diphosphate <=> Heme O + Diphosphate (R07411, EC 2.5.1.141). Catalysed by heme o synthase: MUN76_02995.
  Heme O <=> Heme A. Heme O + H2O + 2 Acceptor <=> Heme A + 2 Reduced acceptor (R07412, EC 1.17.99.9). Catalysed by heme a synthase: MUN76_03005.
  Heme <=> Biliverdin. Heme + 6 Reduced ferredoxin + 3 Oxygen + 6 H+ <=> Biliverdin + Fe2+ + CO + 6 Oxidized ferredoxin + 3 H2O (R11579, EC 1.14.15.20). Catalysed by heme oxygenase (biliverdin-producing, ferredoxin): MUN76_08075, MUN76_12650.
  3-Phospho-D-glycerate <=> 3-Phospho-D-glyceroyl phosphate. ATP + 3-Phospho-D-glycerate <=> ADP + 3-Phospho-D-glyceroyl phosphate (R01512, EC 2.7.2.3). Catalysed by phosphoglycerate kinase: MUN76_02960.
  3-Phospho-D-glycerate <=> 3-Phosphonooxypyruvate. 3-Phospho-D-glycerate + NAD+ <=> 3-Phosphonooxypyruvate + NADH + H+ (R01513, EC 1.1.1.95). Catalysed by D-3-phosphoglycerate dehydrogenase / 2-oxoglutarate reductase: serA (MUN76_00470), MUN76_08920, MUN76_08950, MUN76_09410.
  L-Serine <=> Pyruvate. L-Serine <=> Pyruvate + Ammonia (R00220, EC 4.3.1.17, 4.3.1.19). Catalysed by L-serine dehydratase: MUN76_14470; threonine dehydratase: ilvA (MUN76_06620), MUN76_09595.
  L-Serine <=> O-Phospho-L-serine. O-Phospho-L-serine + H2O <=> L-Serine + Orthophosphate (R00582, EC 3.1.3.3). Catalysed by phosphoserine phosphatase: serB (MUN76_03075).
  O-Phospho-L-serine <=> 3-Phosphonooxypyruvate. O-Phospho-L-serine + 2-Oxoglutarate <=> 3-Phosphonooxypyruvate + L-Glutamate (R04173, EC 2.6.1.52). Catalysed by phosphoserine aminotransferase: serC (MUN76_13115).
  L-Cystathionine <=> L-Homocysteine. L-Cystathionine + H2O <=> L-Homocysteine + Ammonia + Pyruvate (R01286, EC 4.4.1.13). Catalysed by cysteine-S-conjugate beta-lyase: MUN76_07365.
  2-(2'-Methylthio)ethylmalic acid <=> 3-(2'-Methylthio)ethylmalic acid (R08620, EC 4.2.1.170). Catalysed by 3-isopropylmalate/(R)-2-methylmalate dehydratase large subunit: leuC.
  2-Oxo-5-methylthiopentanoic acid <=> Homomethionine. 2-Oxo-5-methylthiopentanoic acid + L-Amino acid <=> Homomethionine + 2-Oxo acid (R08622, EC 2.6.1.-). Catalysed by branched-chain amino acid aminotransferase: MUN76_04025.
  L-Homocysteine <=> L-Methionine. 5-Methyltetrahydropteroyltri-L-glutamate + L-Homocysteine <=> Tetrahydropteroyltri-L-glutamate + L-Methionine (R04405, EC 2.1.1.14). Catalysed by 5-methyltetrahydropteroyltriglutamate--homocysteine methyltransferase: metE (MUN76_00600), MUN76_12135.
  D-Glycerate <=> 2-Phospho-D-glycerate. D-Glycerate + ATP <=> 2-Phospho-D-glycerate + ADP (R08572, EC 2.7.1.165). Catalysed by glycerate 2-kinase: MUN76_10455.
  2-Phospho-D-glycerate <=> Phosphoenolpyruvate. 2-Phospho-D-glycerate <=> Phosphoenolpyruvate + H2O (R00658, EC 4.2.1.11). Catalysed by enolase 1/2/3: eno (MUN76_15095).
  2-Phospho-D-glycerate <=> 3-Phospho-D-glycerate (R01518, EC 5.4.2.11). Catalysed by 2,3-bisphosphoglycerate-dependent phosphoglycerate mutase: MUN76_13325.
  Ammonia <=> L-Glutamine. L-Glutamine + H2O <=> L-Glutamate + Ammonia (R00256, EC 3.5.1.2, 6.3.5.5). Catalysed by glutaminase: glsA (MUN76_05695); carbamoyl-phosphate synthase large subunit: carB; carbamoyl-phosphate synthase small subunit: carA; phosphoribosylformylglycinamidine synthase subunit PurQ / glutaminase: purQ (MUN76_06915).
  L-Proline <=> (S)-1-Pyrroline-5-carboxylate. L-Proline + NAD+ <=> (S)-1-Pyrroline-5-carboxylate + NADH + H+ (R01248, EC 1.5.1.2). Catalysed by pyrroline-5-carboxylate reductase: proC (MUN76_07925).
  L-Proline <=> (S)-1-Pyrroline-5-carboxylate. L-Proline + NADP+ <=> (S)-1-Pyrroline-5-carboxylate + NADPH + H+ (R01251, EC 1.5.1.2). Catalysed by pyrroline-5-carboxylate reductase: proC.
  ATP + Glycerol <=> ADP + sn-Glycerol 3-phosphate (R00847, EC 2.7.1.30). Catalysed by glycerol kinase: glpK (MUN76_01480).
  Links sn-Glycerol 3-phosphate and Glycerol. sn-Glycerol 3-phosphate + H2O <=> Glycerol + Orthophosphate (R00841, EC 3.1.3.21). Catalysed by glycerol-1-phosphatase: MUN76_06270.
  Links D-Glyceraldehyde and D-Glycerate. D-Glyceraldehyde + NAD+ + H2O <=> D-Glycerate + NADH + H+ (R01752, EC 1.2.1.3). Catalysed by aldehyde dehydrogenase (NAD+): MUN76_06630, MUN76_08395.
  Phosphatidate <=> CDP-diacylglycerol. CTP + Phosphatidate <=> Diphosphate + CDP-diacylglycerol (R01799, EC 2.7.7.41). Catalysed by phosphatidate cytidylyltransferase: MUN76_01390.
  Phosphatidate <=> 1-Acyl-sn-glycerol 3-phosphate. Phosphatidate + CoA <=> 1-Acyl-sn-glycerol 3-phosphate + Acyl-CoA (R02241, EC 2.3.1.51). Catalysed by 1-acyl-sn-glycerol-3-phosphate acyltransferase: MUN76_03855.
  Phosphatidylcholine <=> 1,2-Diacyl-sn-glycerol. Phosphatidylcholine + H2O <=> 1,2-Diacyl-sn-glycerol + Choline phosphate (R01312, EC 3.1.4.3). Catalysed by phospholipase C: MUN76_14850.
  1,2-Diacyl-sn-glycerol <=> Phosphatidate. ATP + 1,2-Diacyl-sn-glycerol <=> ADP + Phosphatidate (R02240, EC 2.7.1.107). Catalysed by diacylglycerol kinase (ATP): MUN76_07565, MUN76_13290.
  Phosphatidylethanolamine <=> 1,2-Diacyl-sn-glycerol. Phosphatidylethanolamine + H2O <=> 1,2-Diacyl-sn-glycerol + Ethanolamine phosphate (R02052, EC 3.1.4.3). Catalysed by phospholipase C: MUN76_14850.
  ADP <=> ATP. ATP + NDP <=> ADP + Nucleoside triphosphate (R00331, EC 2.7.4.6). Catalysed by nucleoside-diphosphate kinase: ndk (MUN76_02905).
  L-Glutamate 5-semialdehyde <=> L-Glutamyl 5-phosphate. L-Glutamate 5-semialdehyde + Orthophosphate + NADP+ <=> L-Glutamyl 5-phosphate + NADPH + H+ (R03313, EC 1.2.1.41). Catalysed by glutamate-5-semialdehyde dehydrogenase: MUN76_03430.
  N-Acetyl-L-glutamate 5-semialdehyde <=> N-Acetyl-L-glutamate 5-phosphate. N-Acetyl-L-glutamate 5-semialdehyde + Orthophosphate + NADP+ <=> N-Acetyl-L-glutamate 5-phosphate + NADPH + H+ (R03443, EC 1.2.1.38). Catalysed by N-acetyl-gamma-glutamyl-phosphate reductase: argC (MUN76_00765).
  N-Methylputrescine <=> 1-Methylpyrrolinium. N-Methylputrescine + Oxygen + H+ <=> 1-Methylpyrrolinium + Hydrogen peroxide + Ammonia (R04027, EC 1.4.3.21). Catalysed by primary-amine oxidase: MUN76_04735, MUN76_13595.
  sn-Glycerol 3-phosphate <=> Glycerone phosphate. sn-Glycerol 3-phosphate + NAD+ <=> Glycerone phosphate + NADH + H+ (R00842, EC 1.1.1.94). Catalysed by glycerol-3-phosphate dehydrogenase (NAD(P)+): MUN76_01720.
  sn-Glycerol 3-phosphate <=> Glycerone phosphate. sn-Glycerol 3-phosphate + NADP+ <=> Glycerone phosphate + NADPH + H+ (R00844, EC 1.1.1.94). Catalysed by glycerol-3-phosphate dehydrogenase (NAD(P)+): MUN76_01720.
  sn-Glycerol 3-phosphate <=> Glycerone phosphate. sn-Glycerol 3-phosphate + FAD <=> Glycerone phosphate + FADH2 (R00848, EC 1.1.5.3). Catalysed by glycerol-3-phosphate dehydrogenase: MUN76_01485.
  D-Ribulose 5-phosphate <=> D-Xylulose 5-phosphate (R01529, EC 5.1.3.1). Catalysed by ribulose-phosphate 3-epimerase: rpe (MUN76_03640).
  2-Polyprenyl-6-methoxy-1,4-benzoquinone <=> 2-Polyprenyl-3-methyl-6-methoxy-1,4-benzoquinone. 2-Polyprenyl-6-methoxy-1,4-benzoquinone + S-Adenosyl-L-methionine <=> 2-Polyprenyl-3-methyl-6-methoxy-1,4-benzoquinone + S-Adenosyl-L-homocysteine (R08774). Catalysed by demethylmenaquinone methyltransferase / 2-methoxy-6-polyprenyl-1,4-benzoquinol methylase: MUN76_07725.
  D-Fructose 6-phosphate <=> D-Fructose 1,6-bisphosphate. ATP + D-Fructose 6-phosphate <=> ADP + D-Fructose 1,6-bisphosphate (R00756, EC 2.7.1.11). Catalysed by ATP-dependent phosphofructokinase / diphosphate-dependent phosphofructokinase: MUN76_06650.
  D-Fructose 1,6-bisphosphate <=> Glycerone phosphate + D-Glyceraldehyde 3-phosphate (R01068, EC 4.1.2.13). Catalysed by fructose-bisphosphate aldolase, class II: MUN76_00305, fbaA (MUN76_14000).
  D-Glyceraldehyde 3-phosphate <=> Glycerone phosphate (R01015, EC 5.3.1.1). Catalysed by triosephosphate isomerase (TIM): tpiA (MUN76_02965).
  D-Glyceraldehyde 3-phosphate <=> 3-Phospho-D-glyceroyl phosphate. D-Glyceraldehyde 3-phosphate + Orthophosphate + NAD+ <=> 3-Phospho-D-glyceroyl phosphate + NADH + H+ (R01061, EC 1.2.1.12). Catalysed by glyceraldehyde 3-phosphate dehydrogenase (phosphorylating): gap (MUN76_00400), MUN76_02525.
  D-Glyceraldehyde 3-phosphate + D-Fructose 6-phosphate <=> D-Erythrose 4-phosphate + D-Xylulose 5-phosphate. D-Fructose 6-phosphate + D-Glyceraldehyde 3-phosphate <=> D-Erythrose 4-phosphate + D-Xylulose 5-phosphate (R01067, EC 2.2.1.1). Catalysed by transketolase: tkt (MUN76_02990).
  D-Glyceraldehyde 3-phosphate + Sedoheptulose 7-phosphate <=> D-Xylulose 5-phosphate + D-Ribose 5-phosphate. Sedoheptulose 7-phosphate + D-Glyceraldehyde 3-phosphate <=> D-Ribose 5-phosphate + D-Xylulose 5-phosphate (R01641, EC 2.2.1.1). Catalysed by transketolase: tkt.
  D-Ribose 5-phosphate <=> 5-Phospho-alpha-D-ribose 1-diphosphate. ATP + D-Ribose 5-phosphate <=> AMP + 5-Phospho-alpha-D-ribose 1-diphosphate (R01049, EC 2.7.6.1). Catalysed by ribose-phosphate pyrophosphokinase: MUN76_14980.
  D-Ribose 5-phosphate <=> D-Ribulose 5-phosphate (R01056, EC 5.3.1.6). Catalysed by ribose 5-phosphate isomerase B: MUN76_01615.
  D-Glyceraldehyde 3-phosphate + Sedoheptulose 7-phosphate <=> D-Erythrose 4-phosphate + D-Fructose 6-phosphate. Sedoheptulose 7-phosphate + D-Glyceraldehyde 3-phosphate <=> D-Erythrose 4-phosphate + D-Fructose 6-phosphate (R08575, EC 2.2.1.2). Catalysed by transaldolase: tal (MUN76_02985).
  D-Fructose 6-phosphate <=> D-Fructose 1,6-bisphosphate. D-Fructose 1,6-bisphosphate + H2O <=> D-Fructose 6-phosphate + Orthophosphate (R00762, EC 3.1.3.11). Catalysed by fructose-1,6-bisphosphatase II: glpX (MUN76_14005).
  D-Fructose 6-phosphate <=> D-Fructose 1,6-bisphosphate. Diphosphate + D-Fructose 6-phosphate <=> Orthophosphate + D-Fructose 1,6-bisphosphate (R00764, EC 2.7.1.90). Catalysed by ATP-dependent phosphofructokinase / diphosphate-dependent phosphofructokinase: MUN76_06650.
  2-Oxoadipate <=> Glutaryl-CoA. 2-Oxoadipate + CoA + NAD+ <=> Glutaryl-CoA + CO2 + NADH + H+ (R01933, EC 1.2.1.-). Catalysed by dihydrolipoyl dehydrogenase: lpdA.
  Glutaryl-CoA <=> Crotonoyl-CoA. Glutaryl-CoA + Electron-transferring flavoprotein <=> Crotonoyl-CoA + Reduced electron-transferring flavoprotein + CO2 (R02488, EC 1.3.8.6). Catalysed by glutaryl-CoA dehydrogenase: MUN76_08300, MUN76_13850, MUN76_14930.
  Indole <=> L-Tryptophan. L-Serine + Indole <=> L-Tryptophan + H2O (R00674, EC 4.2.1.20). Catalysed by tryptophan synthase alpha chain: trpA, MUN76_10505; tryptophan synthase beta chain: trpB.
  L-Arginine <=> Urea + L-Ornithine. L-Arginine + H2O <=> L-Ornithine + Urea (R00551, EC 3.5.3.1). Catalysed by arginase: MUN76_00960.
  Urea <=> Urea-1-carboxylate. ATP + Urea + HCO3- <=> ADP + Orthophosphate + Urea-1-carboxylate (R00774, EC 6.3.4.6). Catalysed by urea/guanidine carboxylase: MUN76_11270.
  L-Arginine <=> Agmatine. L-Arginine <=> Agmatine + CO2 (R00566, EC 4.1.1.19). Catalysed by arginine decarboxylase: MUN76_00390, MUN76_04270, MUN76_06415, MUN76_14945.
  Agmatine <=> N-Carbamoylputrescine. Agmatine + H2O <=> N-Carbamoylputrescine + Ammonia (R01416, EC 3.5.3.12). Catalysed by agmatine deiminase: MUN76_04915.
  Propanoyl-CoA <=> (S)-Methylmalonyl-CoA. ATP + Propanoyl-CoA + HCO3- <=> ADP + Orthophosphate + (S)-Methylmalonyl-CoA (R01859, EC 6.4.1.3). Catalysed by acetyl-CoA/propionyl-CoA/long-chain acyl-CoA carboxylase, biotin carboxylase, biotin carboxyl carrier protein: MUN76_07410; propionyl-CoA/long-chain acyl-CoA carboxylase carboxyl transferase subunit: MUN76_07290.
  Prephenate <=> 3-(4-Hydroxyphenyl)pyruvate. Prephenate + NAD+ <=> 3-(4-Hydroxyphenyl)pyruvate + CO2 + NADH + H+ (R01728, EC 1.3.1.12). Catalysed by prephenate dehydrogenase: MUN76_06190.
  Isocitrate <=> Oxalosuccinate. Isocitrate + NADP+ <=> Oxalosuccinate + NADPH + H+ (R01899, EC 1.1.1.42). Catalysed by isocitrate dehydrogenase: MUN76_07190.
  Oxalosuccinate <=> 2-Oxoglutarate. Oxalosuccinate <=> 2-Oxoglutarate + CO2 (R00268, EC 1.1.1.42). Catalysed by isocitrate dehydrogenase: MUN76_07190.
  (S)-Malate <=> Oxaloacetate. (S)-Malate + Quinone <=> Oxaloacetate + Hydroquinone (R00361, EC 1.1.5.4). Catalysed by malate dehydrogenase (quinone): mqo (MUN76_06435).
  (S)-Malate <=> Fumarate. (S)-Malate <=> Fumarate + H2O (R01082, EC 4.2.1.2). Catalysed by fumarate hydratase, class II: MUN76_13930.
  alpha-D-Glucose 6-phosphate <=> beta-D-Glucose 6-phosphate (R02739, EC 5.3.1.9). Catalysed by glucose-6-phosphate isomerase: MUN76_02980.
  alpha-D-Glucose 6-phosphate <=> beta-D-Fructose 6-phosphate (R02740, EC 5.3.1.9). Catalysed by glucose-6-phosphate isomerase: MUN76_02980.
  alpha-D-Glucose 6-phosphate <=> D-Fructose 6-phosphate (R13199, EC 5.3.1.9). Catalysed by glucose-6-phosphate isomerase: MUN76_02980.
  D-Glucose 6-phosphate <=> D-Glucose. ATP + D-Glucose <=> ADP + D-Glucose 6-phosphate (R00299, EC 2.7.1.2). Catalysed by glucokinase: MUN76_07195.
  D-Glucose 6-phosphate <=> D-Fructose 6-phosphate (R00771, EC 5.3.1.9). Catalysed by glucose-6-phosphate isomerase: MUN76_02980.
  1D-myo-Inositol 3-phosphate <=> myo-Inositol. 1D-myo-Inositol 3-phosphate + H2O <=> myo-Inositol + Orthophosphate (R01187, EC 3.1.3.25). Catalysed by myo-inositol-1(or 4)-monophosphatase: MUN76_00135.
  myo-Inositol <=> 2,4,6/3,5-Pentahydroxycyclohexanone. myo-Inositol + NAD+ <=> 2,4,6/3,5-Pentahydroxycyclohexanone + NADH + H+ (R01183, EC 1.1.1.18). Catalysed by myo-inositol 2-dehydrogenase / D-chiro-inositol 1-dehydrogenase: MUN76_09365, iolG (MUN76_09440), MUN76_09500.
  L-Homoserine <=> O-Succinyl-L-homoserine. Succinyl-CoA + L-Homoserine <=> CoA + O-Succinyl-L-homoserine (R01777, EC 2.3.1.46). Catalysed by homoserine O-acetyltransferase/O-succinyltransferase: MUN76_04820.
  Succinate <=> Succinyl-CoA. ATP + Succinate + CoA <=> ADP + Orthophosphate + Succinyl-CoA (R00405, EC 6.2.1.5). Catalysed by succinyl-CoA synthetase alpha subunit: sucD (MUN76_04970); succinyl-CoA synthetase beta subunit: sucC (MUN76_04975).
  Succinate <=> Fumarate. Quinone + Succinate <=> Hydroquinone + Fumarate (R02164, EC 1.3.5.1). Catalysed by succinate dehydrogenase flavoprotein subunit: sdhA (MUN76_12260), MUN76_14335; succinate dehydrogenase iron-sulfur subunit: MUN76_12265; succinate dehydrogenase cytochrome b subunit: sdhC (MUN76_12250); succinate dehydrogenase membrane anchor subunit: MUN76_12255.
  L-Threonine <=> Glycine. L-Threonine <=> Glycine + Acetaldehyde (R00751, EC 4.1.2.48). Catalysed by threonine aldolase: MUN76_08610.
  L-Threonine <=> 2-Oxobutanoate. L-Threonine <=> 2-Oxobutanoate + Ammonia (R00996, EC 4.3.1.19). Catalysed by threonine dehydratase: ilvA, MUN76_09595.
  Fe-coproporphyrin III <=> Coproporphyrin III. Fe-coproporphyrin III + 2 H+ <=> Coproporphyrin III + Fe2+ (R11329, EC 4.99.1.9). Catalysed by protoporphyrin/coproporphyrin ferrochelatase: MUN76_02395.
  Aminofructose 6-phosphate <=> Iminoerythrose 4-phosphate. Aminofructose 6-phosphate + D-Ribose 5-phosphate <=> Iminoerythrose 4-phosphate + Sedoheptulose 7-phosphate (R06590, EC 2.2.1.1). Catalysed by transketolase: tkt.
  Cadaverine <=> 5-Aminopentanal. Cadaverine + H2O + Oxygen <=> 5-Aminopentanal + Ammonia + Hydrogen peroxide (R06740, EC 1.4.3.21). Catalysed by primary-amine oxidase: MUN76_04735, MUN76_13595.
  AMP <=> ADP. ATP + AMP <=> 2 ADP (R00127, EC 2.7.4.3). Catalysed by adenylate kinase: MUN76_05180.
  IMP <=> 1-(5'-Phosphoribosyl)-5-formamido-4-imidazolecarboxamide. IMP + H2O <=> 1-(5'-Phosphoribosyl)-5-formamido-4-imidazolecarboxamide (R01127, EC 3.5.4.10). Catalysed by phosphoribosylaminoimidazolecarboxamide formyltransferase / IMP cyclohydrolase: purH (MUN76_04935).
  IMP <=> Xanthosine 5'-phosphate. IMP + NAD+ + H2O <=> Xanthosine 5'-phosphate + NADH + H+ (R01130, EC 1.1.1.205). Catalysed by IMP dehydrogenase: MUN76_05035, guaB (MUN76_05040).
  Xanthosine 5'-phosphate <=> Xanthine. Xanthosine 5'-phosphate + Diphosphate <=> Xanthine + 5-Phospho-alpha-D-ribose 1-diphosphate (R02142, EC 2.4.2.8). Catalysed by hypoxanthine phosphoribosyltransferase: hpt (MUN76_13675).
  Xanthosine 5'-phosphate <=> Xanthosine. Xanthosine 5'-phosphate + H2O <=> Xanthosine + Orthophosphate (R02719, EC 3.1.3.5). Catalysed by 5'-nucleotidase: MUN76_07620.
  Xanthosine <=> Xanthine. Xanthosine + Orthophosphate <=> Xanthine + alpha-D-Ribose 1-phosphate (R02297, EC 2.4.2.1). Catalysed by purine-nucleoside phosphorylase: MUN76_12520.
  L-Asparagine <=> L-Aspartate. L-Asparagine + H2O <=> L-Aspartate + Ammonia (R00485, EC 3.5.1.1). Catalysed by L-asparaginase: MUN76_05000.
  N-Acetylornithine <=> L-Ornithine. N-Acetylornithine + H2O <=> Acetate + L-Ornithine (R00669, EC 3.5.1.16). Catalysed by acetylornithine deacetylase: MUN76_05830.
  Ethanol <=> Acetaldehyde. Ethanol + NAD+ <=> Acetaldehyde + NADH + H+ (R00754, EC 1.1.1.1). Catalysed by S-(hydroxymethyl)glutathione dehydrogenase / alcohol dehydrogenase: MUN76_06325, MUN76_08355, MUN76_08365, MUN76_11725, MUN76_11875, MUN76_14675; alcohol dehydrogenase, propanol-preferring: adhP (MUN76_04000), MUN76_13415.
  5-Phosphoribosylamine <=> 5-Phospho-alpha-D-ribose 1-diphosphate. 5-Phosphoribosylamine + Diphosphate + L-Glutamate <=> L-Glutamine + 5-Phospho-alpha-D-ribose 1-diphosphate + H2O (R01072, EC 2.4.2.14). Catalysed by amidophosphoribosyltransferase: purF (MUN76_06860).
  L-Leucine <=> 4-Methyl-2-oxopentanoate. L-Leucine + 2-Oxoglutarate <=> 4-Methyl-2-oxopentanoate + L-Glutamate (R01090, EC 2.6.1.42). Catalysed by branched-chain amino acid aminotransferase: MUN76_04025.
  Butanoyl-CoA <=> Crotonoyl-CoA. Butanoyl-CoA + FAD <=> FADH2 + Crotonoyl-CoA (R01175, EC 1.3.3.6, 1.3.8.7). Catalysed by acyl-CoA oxidase: MUN76_13355; acyl-CoA dehydrogenase: MUN76_09160.
  beta-D-Glucose <=> beta-D-Glucose 6-phosphate. ATP + beta-D-Glucose <=> ADP + beta-D-Glucose 6-phosphate (R01600, EC 2.7.1.2). Catalysed by glucokinase: MUN76_07195.
  Apo-[acyl-carrier protein] <=> Acyl-carrier protein. CoA + Apo-[acyl-carrier protein] <=> Adenosine 3',5'-bisphosphate + Acyl-carrier protein (R01625, EC 2.7.8.7). Catalysed by holo-[acyl-carrier protein] synthase: MUN76_05095.
  alpha-D-Glucose <=> alpha-D-Glucose 6-phosphate. ATP + alpha-D-Glucose <=> ADP + alpha-D-Glucose 6-phosphate (R01786, EC 2.7.1.2). Catalysed by glucokinase: MUN76_07195.
  (R,R)-Butane-2,3-diol <=> (R)-Acetoin. (R,R)-Butane-2,3-diol + NAD+ <=> (R)-Acetoin + NADH + H+ (R02946, EC 1.1.1.4). Catalysed by (R,R)-butanediol dehydrogenase / meso-butanediol dehydrogenase / diacetyl reductase: MUN76_09135, MUN76_09245; meso-butanediol dehydrogenase / (S,S)-butanediol dehydrogenase / diacetyl reductase: MUN76_09190.
  (S)-3-Hydroxybutanoyl-CoA <=> Crotonoyl-CoA. (S)-3-Hydroxybutanoyl-CoA <=> Crotonoyl-CoA + H2O (R03026, EC 4.2.1.150, 4.2.1.17). Catalysed by enoyl-CoA hydratase: MUN76_00760; short-chain-enoyl-CoA hydratase: MUN76_08815.
  (S)-2-Methylbutanoyl-CoA <=> 2-Methylbut-2-enoyl-CoA. (S)-2-Methylbutanoyl-CoA + Acceptor <=> 2-Methylbut-2-enoyl-CoA + Reduced acceptor (R03172, EC 1.3.8.7). Catalysed by acyl-CoA dehydrogenase: MUN76_09160.
  Links (S)-2-Methylbutanoyl-CoA and CoA. (S)-2-Methylbutanoyl-CoA + Enzyme N6-(dihydrolipoyl)lysine <=> CoA + [Dihydrolipoyllysine-residue (2-methylpropanoyl)transferase] S-(2-methylbutanoyl)dihydrolipoyllysine (R03174, EC 2.3.1.168). Catalysed by 2-oxoisovalerate dehydrogenase E2 component (dihydrolipoyl transacylase): MUN76_08800, MUN76_09710.
  (S,S)-Butane-2,3-diol <=> (S)-Acetoin. (S,S)-Butane-2,3-diol + NAD+ <=> (S)-Acetoin + NADH + H+ (R03707, EC 1.1.1.76). Catalysed by meso-butanediol dehydrogenase / (S,S)-butanediol dehydrogenase / diacetyl reductase: MUN76_09190.
  5-Phosphoribosylamine <=> 5'-Phosphoribosylglycinamide. ATP + 5-Phosphoribosylamine + Glycine <=> ADP + Orthophosphate + 5'-Phosphoribosylglycinamide (R04144, EC 6.3.4.13). Catalysed by phosphoribosylamine---glycine ligase: purD (MUN76_06890).
  5'-Phosphoribosylglycinamide <=> 5'-Phosphoribosyl-N-formylglycinamide. 10-Formyltetrahydrofolate + 5'-Phosphoribosylglycinamide <=> Tetrahydrofolate + 5'-Phosphoribosyl-N-formylglycinamide (R04325, EC 2.1.2.2). Catalysed by phosphoribosylglycinamide formyltransferase 1: purN (MUN76_04940).
  5'-Phosphoribosyl-N-formylglycinamide <=> 2-(Formamido)-N1-(5'-phosphoribosyl)acetamidine. ATP + 5'-Phosphoribosyl-N-formylglycinamide + L-Glutamine + H2O <=> ADP + Orthophosphate + 2-(Formamido)-N1-(5'-phosphoribosyl)acetamidine + L-Glutamate (R04463, EC 6.3.5.3). Catalysed by phosphoribosylformylglycinamidine synthase subunit PurS: purS (MUN76_06910); phosphoribosylformylglycinamidine synthase subunit PurQ / glutaminase: purQ; phosphoribosylformylglycinamidine synthase subunit PurL: purL (MUN76_06930).
  2-(Formamido)-N1-(5'-phosphoribosyl)acetamidine <=> Aminoimidazole ribotide. ATP + 2-(Formamido)-N1-(5'-phosphoribosyl)acetamidine <=> ADP + Orthophosphate + Aminoimidazole ribotide (R04208, EC 6.3.3.1). Catalysed by phosphoribosylformylglycinamidine cyclo-ligase: purM (MUN76_06855).
  Aminoimidazole ribotide <=> 5-Carboxyamino-1-(5-phospho-D-ribosyl)imidazole. ATP + Aminoimidazole ribotide + HCO3- <=> ADP + Orthophosphate + 5-Carboxyamino-1-(5-phospho-D-ribosyl)imidazole (R07404, EC 6.3.4.18). Catalysed by 5-(carboxyamino)imidazole ribonucleotide synthase: MUN76_12765.
  5-Carboxyamino-1-(5-phospho-D-ribosyl)imidazole <=> 1-(5-Phospho-D-ribosyl)-5-amino-4-imidazolecarboxylate (R07405, EC 5.4.99.18). Catalysed by 5-(carboxyamino)imidazole ribonucleotide mutase: purE (MUN76_12770).
  1-(5-Phospho-D-ribosyl)-5-amino-4-imidazolecarboxylate <=> 1-(5'-Phosphoribosyl)-5-amino-4-(N-succinocarboxamide)-imidazole. ATP + 1-(5-Phospho-D-ribosyl)-5-amino-4-imidazolecarboxylate + L-Aspartate <=> ADP + Orthophosphate + 1-(5'-Phosphoribosyl)-5-amino-4-(N-succinocarboxamide)-imidazole (R04591, EC 6.3.2.6). Catalysed by phosphoribosylaminoimidazole-succinocarboxamide synthase: MUN76_06905.
  1-(5'-Phosphoribosyl)-5-amino-4-(N-succinocarboxamide)-imidazole <=> 1-(5'-Phosphoribosyl)-5-amino-4-imidazolecarboxamide. 1-(5'-Phosphoribosyl)-5-amino-4-(N-succinocarboxamide)-imidazole <=> Fumarate + 1-(5'-Phosphoribosyl)-5-amino-4-imidazolecarboxamide (R04559, EC 4.3.2.2). Catalysed by adenylosuccinate lyase: purB (MUN76_09740).
  1-(5'-Phosphoribosyl)-5-amino-4-imidazolecarboxamide <=> 1-(5'-Phosphoribosyl)-5-formamido-4-imidazolecarboxamide. 10-Formyltetrahydrofolate + 1-(5'-Phosphoribosyl)-5-amino-4-imidazolecarboxamide <=> Tetrahydrofolate + 1-(5'-Phosphoribosyl)-5-formamido-4-imidazolecarboxamide (R04560, EC 2.1.2.3). Catalysed by phosphoribosylaminoimidazolecarboxamide formyltransferase / IMP cyclohydrolase: purH.
  (2S,3S)-3-Hydroxy-2-methylbutanoyl-CoA <=> 2-Methylbut-2-enoyl-CoA. (2S,3S)-3-Hydroxy-2-methylbutanoyl-CoA <=> 2-Methylbut-2-enoyl-CoA + H2O (R04204, EC 4.2.1.17). Catalysed by enoyl-CoA hydratase: MUN76_00760.
  2-Octaprenyl-6-methoxy-1,4-benzoquinone <=> 2-Octaprenyl-3-methyl-6-methoxy-1,4-benzoquinone. 2-Octaprenyl-6-methoxy-1,4-benzoquinone + S-Adenosyl-L-methionine <=> 2-Octaprenyl-3-methyl-6-methoxy-1,4-benzoquinone + S-Adenosyl-L-homocysteine (R04990). Catalysed by demethylmenaquinone methyltransferase / 2-methoxy-6-polyprenyl-1,4-benzoquinol methylase: MUN76_07725.
  dTDP-6-deoxy-beta-L-talose <=> dTDP-L-rhamnose (R10279, EC 5.1.3.25). Catalysed by dTDP-L-rhamnose 4-epimerase: MUN76_12865.
  meso-2,3-Butanediol <=> (S)-Acetoin. meso-2,3-Butanediol + NAD+ <=> (S)-Acetoin + NADH + H+ (R10504, EC 1.1.1.-). Catalysed by (R,R)-butanediol dehydrogenase / meso-butanediol dehydrogenase / diacetyl reductase: MUN76_09135, MUN76_09245.
  meso-2,3-Butanediol <=> (R)-Acetoin. meso-2,3-Butanediol + NAD+ <=> (R)-Acetoin + NADH + H+ (R10505, EC 1.1.1.-). Catalysed by meso-butanediol dehydrogenase / (S,S)-butanediol dehydrogenase / diacetyl reductase: MUN76_09190.
  Very-long-chain acyl-CoA <=> Very-long-chain alpha-carboxyacyl-CoA. ATP + Very-long-chain acyl-CoA + HCO3- <=> ADP + Orthophosphate + Very-long-chain alpha-carboxyacyl-CoA (R13256, EC 6.4.1.-). Catalysed by acetyl-CoA/propionyl-CoA/long-chain acyl-CoA carboxylase, biotin carboxylase, biotin carboxyl carrier protein: MUN76_07410; propionyl-CoA/long-chain acyl-CoA carboxylase carboxyl transferase subunit: MUN76_07290.
  UDP-glucose <=> D-Glucose 1-phosphate. UTP + D-Glucose 1-phosphate <=> Diphosphate + UDP-glucose (R00289, EC 2.7.7.9). Catalysed by UTP--glucose-1-phosphate uridylyltransferase: MUN76_13200.
  UDP-glucose <=> alpha,alpha'-Trehalose 6-phosphate. UDP-glucose + alpha-D-Glucose 6-phosphate <=> UDP + alpha,alpha'-Trehalose 6-phosphate (R02737, EC 2.4.1.15). Catalysed by trehalose 6-phosphate synthase/phosphatase: MUN76_14150.
  alpha,alpha'-Trehalose 6-phosphate <=> alpha,alpha-Trehalose. alpha,alpha'-Trehalose 6-phosphate + H2O <=> alpha,alpha-Trehalose + Orthophosphate (R02778, EC 3.1.3.12). Catalysed by trehalose 6-phosphate synthase/phosphatase: MUN76_14150.
  (S)-3-Methyl-2-oxopentanoic acid + Enzyme N6-(lipoyl)lysine <=> [Dihydrolipoyllysine-residue (2-methylpropanoyl)transferase] S-(2-methylbutanoyl)dihydrolipoyllysine + CO2 (R04225, EC 1.2.4.4). Catalysed by 2-oxoisovalerate dehydrogenase E1 component subunit alpha: pdhA (MUN76_08790), MUN76_09720; 2-oxoisovalerate dehydrogenase E1 component subunit beta: MUN76_08795, MUN76_09715; 2-oxoisovalerate dehydrogenase E1 component: MUN76_09085, MUN76_09180.
  Enzyme N6-(dihydrolipoyl)lysine + NAD+ <=> Enzyme N6-(lipoyl)lysine + NADH + H+ (R07618, EC 1.8.1.4). Catalysed by dihydrolipoyl dehydrogenase: lpdA.

Other genes on the map
  MUN76_07120: C45 family peptidase [K19200]
  MUN76_07165: C45 family peptidase [K19200]
  MUN76_14230: C45 family peptidase [K19200]

This pathway is Biosynthesis of secondary metabolites - Leucobacter rhizosphaerae.
KEGG pathway lrp01110

Modules complete in this genome
  Valine/isoleucine biosynthesis, pyruvate => valine / 2-oxobutanoate => isoleucine (M00019)
  Cysteine biosynthesis, serine => cysteine (M00021)
  C10-C20 isoprenoid biosynthesis, bacteria (M00364)
  C10-C20 isoprenoid biosynthesis, archaea (M00365)
  Histidine biosynthesis, PRPP => histidine (M00026)
  Glyoxylate cycle (M00012)
  Threonine biosynthesis, aspartate => homoserine => threonine (M00018)
  C5 isoprenoid biosynthesis, non-mevalonate pathway (M00096)
  Leucine biosynthesis, 2-oxoisovalerate => 2-oxoisocaproate (M00432)

Related pathways
  Glycolysis / Gluconeogenesis; Citrate cycle (TCA cycle); Pentose phosphate pathway; Ubiquinone and other terpenoid-quinone biosynthesis; Arginine biosynthesis; Purine metabolism; Alanine, aspartate and glutamate metabolism; Glycine, serine and threonine metabolism; Monobactam biosynthesis; Cysteine and methionine metabolism; Valine, leucine and isoleucine degradation; Valine, leucine and isoleucine biosynthesis; Lysine biosynthesis; Carbapenem biosynthesis; Histidine metabolism; Tryptophan metabolism; Phenylalanine, tyrosine and tryptophan biosynthesis; Novobiocin biosynthesis; Phenazine biosynthesis; Cyanoamino acid metabolism; Starch and sucrose metabolism; Streptomycin biosynthesis; Polyketide sugar unit biosynthesis; Acarbose and validamycin biosynthesis; Glycerophospholipid metabolism; alpha-Linolenic acid metabolism; Glyoxylate and dicarboxylate metabolism; Butanoate metabolism; Riboflavin metabolism; Pantothenate and CoA biosynthesis; Porphyrin metabolism; Terpenoid backbone biosynthesis
